One subsystem of ModelinRefCondition_pre8 (SystemsBioinformatics/cbmpy), a genome-scale metabolic model of an organism or community that the file does not name: 3 reactions.
The model file names no subsystems; reactions are grouped by the subsystem or pathway that their identifiers have in BiGG, VMH, KEGG or MetaCyc, so a group may be only a fragment of its pathway.

1. 2C-methyl-D-erythritol 2,4 cyclodiphosphate dehydratase
   NADPH + 2-C-methyl-D-erythritol 2,4-cyclodiphosphate => H2O + NADP+ + 1-hydroxy-2-methyl-2-(E)-butenyl 4-diphosphate  (cytosol)

2. 1-hydroxy-2-methyl-2-(E)-butenyl 4-diphosphate reductase (ipdp), EC 1.17.1.2
   H+ + NADPH + 1-hydroxy-2-methyl-2-(E)-butenyl 4-diphosphate => H2O + NADP+ + Isopentenyl diphosphate  (cytosol)

3. 1-hydroxy-2-methyl-2-(E)-butenyl 4-diphosphate reductase (dmpp), EC 1.17.1.2
   H+ + NADPH + 1-hydroxy-2-methyl-2-(E)-butenyl 4-diphosphate => H2O + NADP+ + Dimethylallyl diphosphate  (cytosol)

Subsystem: Terpenoid backbone biosynthesis